Pathway: 2-Oxocarboxylic acid metabolism - Mycobacterium sp. MS1601
KEGG pathway myw01210
Organism: Mycobacterium sp. MS1601 (Prokaryotes > Bacteria > Actinomycetota > Mycobacterium)
The steps and any description are KEGG's general ones. This genome's genes are matched to them by orthology.
Only part of this genome's gene assignments is listed here.
Class: Pathway map

2-Oxocarboxylic acids, also called 2-oxo acids and alpha-keto acids, are the most elementary set of metabolites that includes pyruvate (2-oxopropanoate), 2-oxobutanoate, oxaloacetate (2-oxosuccinate) and 2-oxoglutarate. This diagram illustrates the architecture of chain extension and modification reaction modules for 2-oxocarboxylic acids. The chain extension module RM001 is a tricarboxylic pathway where acetyl-CoA derived carbon is used to extend the chain length by one. The chain modification modules RM002 (including RM032) and RM033, together with a reductive amination step (RC00006 or RC00036), generate basic and branched-chain amino acids, respectively. The modification module RM030 is used in the biosynthesis of glucosinolates, a class of plant secondary metabolites, for conversion to oxime followed by addition of thio-glucose moiety. Furthermore, the chain extension from 2-oxoadipate to 2-oxosuberate is followed by coenzyme B biosynthesis in methonogenic archaea.

## Leucine biosynthesis, 2-oxoisovalerate => 2-oxoisocaproate (module M00432, complete in this genome)
(1) 3-Methyl-2-oxobutanoic acid + Acetyl-CoA => alpha-Isopropylmalate. alpha-Isopropylmalate + CoA <=> Acetyl-CoA + 3-Methyl-2-oxobutanoic acid + H2O (R01213, EC 2.3.3.13). Catalysed by 2-isopropylmalate synthase: BVC93_10465.
(2) alpha-Isopropylmalate => (2R,3S)-3-Isopropylmalate. Reaction R03968 then R04001.
(3) (2R,3S)-3-Isopropylmalate => 4-Methyl-2-oxopentanoate. (2R,3S)-3-Isopropylmalate + NAD+ <=> (2S)-2-Isopropyl-3-oxosuccinate + NADH + H+ (R04426, EC 1.1.1.85). Catalysed by 3-isopropylmalate dehydrogenase: BVC93_00065. Then: 4-Methyl-2-oxopentanoate + CO2 <=> (2S)-2-Isopropyl-3-oxosuccinate (R01652). Non-enzymatic.

## Ornithine biosynthesis, glutamate => ornithine (module M00028, partly present)
(1) L-Glutamate => N-Acetyl-L-glutamate. Acetyl-CoA + L-Glutamate <=> CoA + N-Acetyl-L-glutamate (R00259, EC 2.3.1.1). Catalysed by amino-acid N-acetyltransferase: BVC93_29840; glutamate N-acetyltransferase / amino-acid N-acetyltransferase: BVC93_25195; N-acetylglutamate synthase: BVC93_06040.
(2) N-Acetyl-L-glutamate => N-Acetyl-L-glutamate 5-phosphate. ATP + N-Acetyl-L-glutamate <=> ADP + N-Acetyl-L-glutamate 5-phosphate (R02649, EC 2.7.2.8). Catalysed by acetylglutamate kinase: BVC93_25200.
(3) N-Acetyl-L-glutamate 5-phosphate => N-Acetyl-L-glutamate 5-semialdehyde. N-Acetyl-L-glutamate 5-semialdehyde + Orthophosphate + NADP+ <=> N-Acetyl-L-glutamate 5-phosphate + NADPH + H+ (R03443, EC 1.2.1.38). Catalysed by N-acetyl-gamma-glutamyl-phosphate reductase: BVC93_25190.
(4) N-Acetyl-L-glutamate 5-semialdehyde => N-Acetylornithine. Reaction R02283.
(5) N-Acetylornithine => L-Ornithine. N-Acetylornithine + H2O <=> Acetate + L-Ornithine (R00669, EC 3.5.1.16). Catalysed by acetylornithine deacetylase: BVC93_04900. Alternatively: N-Acetylornithine + L-Glutamate <=> L-Ornithine + N-Acetyl-L-glutamate (R02282, EC 2.3.1.35). Catalysed by glutamate N-acetyltransferase / amino-acid N-acetyltransferase: BVC93_25195.

## Citrate cycle, first carbon oxidation, oxaloacetate => 2-oxoglutarate (module M00010, partly present)
(1) Oxaloacetate + Acetyl-CoA => Citrate. Citrate + CoA <=> Acetyl-CoA + H2O + Oxaloacetate (R00351, EC 2.3.3.1, 2.3.3.5). Catalysed by citrate synthase: BVC93_07460, BVC93_07485; 2-methylcitrate synthase: BVC93_00960.
(2) Citrate => Isocitrate. Reaction R01325 then R01900 or R01324.
(3) Isocitrate => 2-Oxoglutarate. Isocitrate + NADP+ <=> Oxalosuccinate + NADPH + H+ (R01899, EC 1.1.1.42). Catalysed by isocitrate dehydrogenase: BVC93_25690. Then: Oxalosuccinate <=> 2-Oxoglutarate + CO2 (R00268, EC 1.1.1.42). Catalysed by isocitrate dehydrogenase: BVC93_25690. Alternatively: Isocitrate + NADP+ <=> 2-Oxoglutarate + CO2 + NADPH + H+ (R00267, EC 1.1.1.42). Catalysed by isocitrate dehydrogenase: BVC93_25690.

## Further reactions
* Pyruvate => (S)-2-Acetolactate. (S)-2-Acetolactate + CO2 <=> 2 Pyruvate (R00226, EC 2.2.1.6). Catalysed by acetolactate synthase I/II/III large subunit: BVC93_19865.
* 3-Methyl-2-oxobutanoic acid <=> L-Valine. L-Valine + 2-Oxoglutarate <=> 3-Methyl-2-oxobutanoic acid + L-Glutamate (R01214, EC 2.6.1.42). Catalysed by branched-chain amino acid aminotransferase: BVC93_20140, BVC93_23055.
* 2-Oxobutanoate => (S)-2-Aceto-2-hydroxybutanoate. Pyruvate + 2-Oxobutanoate <=> (S)-2-Aceto-2-hydroxybutanoate + CO2 (R08648, EC 2.2.1.6). Catalysed by acetolactate synthase I/II/III large subunit: BVC93_19865.
* (S)-3-Methyl-2-oxopentanoic acid <=> L-Isoleucine. L-Isoleucine + 2-Oxoglutarate <=> (S)-3-Methyl-2-oxopentanoic acid + L-Glutamate (R02199, EC 2.6.1.42). Catalysed by branched-chain amino acid aminotransferase: BVC93_20140, BVC93_23055.
* D-erythro-3-Methylmalate => 2-Oxobutanoate. 2-Oxobutanoate + CO2 + NADH + H+ <=> D-erythro-3-Methylmalate + NAD+ (R00994, EC 1.1.1.85). Catalysed by 3-isopropylmalate dehydrogenase: BVC93_00065.
* L-Aspartate => 4-Phospho-L-aspartate. ATP + L-Aspartate <=> ADP + 4-Phospho-L-aspartate (R00480, EC 2.7.2.4). Catalysed by aspartate kinase: BVC93_10445.
* 4-Phospho-L-aspartate => L-Aspartate 4-semialdehyde. L-Aspartate 4-semialdehyde + Orthophosphate + NADP+ <=> 4-Phospho-L-aspartate + NADPH + H+ (R02291, EC 1.2.1.11). Catalysed by aspartate-semialdehyde dehydrogenase: BVC93_10440.
* 2-Oxoglutarate <=> L-Glutamate. L-Alanine + 2-Oxoglutarate <=> Pyruvate + L-Glutamate (R00258, EC 2.6.1.2). Catalysed by alanine-synthesizing transaminase: BVC93_16125.
* Links 2-Oxoglutarate + L-Phenylalanine and L-Glutamate + Phenylpyruvate. L-Phenylalanine + 2-Oxoglutarate <=> Phenylpyruvate + L-Glutamate (R00694, EC 2.6.1.1). Catalysed by aspartate aminotransferase: BVC93_09340.
* Links 2-Oxoglutarate + L-Tyrosine and L-Glutamate + 3-(4-Hydroxyphenyl)pyruvate. L-Tyrosine + 2-Oxoglutarate <=> 3-(4-Hydroxyphenyl)pyruvate + L-Glutamate (R00734, EC 2.6.1.1). Catalysed by aspartate aminotransferase: BVC93_09340.
* 2-Oxoglutarate => Succinyl-CoA. 2 Reduced ferredoxin + Succinyl-CoA + CO2 + 2 H+ <=> 2 Oxidized ferredoxin + 2-Oxoglutarate + CoA (R01197, EC 1.2.7.11, 1.2.7.3). Catalysed by 2-oxoglutarate/2-oxoacid ferredoxin oxidoreductase subunit alpha: BVC93_20840; 2-oxoglutarate/2-oxoacid ferredoxin oxidoreductase subunit beta: BVC93_20845.
* 2-Oxoglutarate => Succinyl-CoA. 2-Oxoglutarate + CoA + NAD+ <=> Succinyl-CoA + CO2 + NADH + H+ (R08549, EC 1.2.1.105). Catalysed by dihydrolipoyl dehydrogenase: BVC93_05820; 2-oxoglutarate dehydrogenase E2 component (dihydrolipoamide succinyltransferase): BVC93_22025; multifunctional 2-oxoglutarate metabolism enzyme: kgd (BVC93_18705).
* 2-Oxoadipate => Glutaryl-CoA. 2-Oxoadipate + CoA + NAD+ <=> Glutaryl-CoA + CO2 + NADH + H+ (R01933, EC 1.2.1.-). Catalysed by dihydrolipoyl dehydrogenase: BVC93_05820; 2-oxoglutarate dehydrogenase E2 component (dihydrolipoamide succinyltransferase): BVC93_22025.
* Pyruvate => Acetyl-CoA. Pyruvate + CoA + NAD+ <=> Acetyl-CoA + CO2 + NADH + H+ (R00209, EC 1.2.1.104). Catalysed by pyruvate dehydrogenase E1 component: BVC93_14650, BVC93_22020, BVC93_22745; dihydrolipoyl dehydrogenase: BVC93_05820; pyruvate dehydrogenase E2 component (dihydrolipoyllysine-residue acetyltransferase): BVC93_07815, BVC93_16555, BVC93_23030.
* Pyruvate => Acetyl-CoA. 2 Reduced ferredoxin + Acetyl-CoA + CO2 + 2 H+ <=> 2 Oxidized ferredoxin + Pyruvate + CoA (R01196, EC 1.2.7.11). Catalysed by 2-oxoglutarate/2-oxoacid ferredoxin oxidoreductase subunit alpha: BVC93_20840; 2-oxoglutarate/2-oxoacid ferredoxin oxidoreductase subunit beta: BVC93_20845.
* 3-Methyl-2-oxobutanoic acid => 2-Methylpropanoyl-CoA. 3-Methyl-2-oxobutanoic acid + CoA + NAD+ <=> 2-Methylpropanoyl-CoA + CO2 + NADH + H+ (R01210, EC 1.2.1.25). Catalysed by 2-oxoisovalerate dehydrogenase E1 component subunit alpha: BVC93_20355; 2-oxoisovalerate dehydrogenase E1 component subunit beta: BVC93_20360; dihydrolipoyl dehydrogenase: BVC93_05820; 2-oxoisovalerate dehydrogenase E2 component (dihydrolipoyl transacylase): BVC93_20365; 2-oxoisovalerate dehydrogenase E1 component: BVC93_07820.
* 2-Oxobutanoate <=> (S)-2-Aminobutanoate. (S)-2-Aminobutanoate + 2-Oxoglutarate <=> 2-Oxobutanoate + L-Glutamate (R10991, EC 2.6.1.42). Catalysed by branched-chain amino acid aminotransferase: BVC93_20140, BVC93_23055.
* (S)-3-Methyl-2-oxopentanoic acid => (S)-2-Methylbutanoyl-CoA. (S)-3-Methyl-2-oxopentanoic acid + CoA + NAD+ <=> (S)-2-Methylbutanoyl-CoA + CO2 + NADH + H+ (R03171, EC 1.2.1.25). Catalysed by 2-oxoisovalerate dehydrogenase E1 component subunit alpha: BVC93_20355; 2-oxoisovalerate dehydrogenase E1 component subunit beta: BVC93_20360; dihydrolipoyl dehydrogenase: BVC93_05820; 2-oxoisovalerate dehydrogenase E2 component (dihydrolipoyl transacylase): BVC93_20365; 2-oxoisovalerate dehydrogenase E1 component: BVC93_07820.
* Oxaloacetate <=> L-Aspartate. L-Aspartate + 2-Oxoglutarate <=> Oxaloacetate + L-Glutamate (R00355, EC 2.6.1.1). Catalysed by aspartate aminotransferase: BVC93_09340.
* (2R,3S)-3-Isopropylmalate => 4-Methyl-2-oxopentanoate. (2R,3S)-3-Isopropylmalate + NAD+ <=> 4-Methyl-2-oxopentanoate + CO2 + NADH + H+ (R10052, EC 1.1.1.85). Catalysed by 3-isopropylmalate dehydrogenase: BVC93_00065.
* 4-Methyl-2-oxopentanoate <=> L-Leucine. L-Leucine + 2-Oxoglutarate <=> 4-Methyl-2-oxopentanoate + L-Glutamate (R01090, EC 2.6.1.42). Catalysed by branched-chain amino acid aminotransferase: BVC93_20140, BVC93_23055.
* 4-Methyl-2-oxopentanoate => 3-Methylbutanoyl-CoA. 4-Methyl-2-oxopentanoate + CoA + NAD+ <=> 3-Methylbutanoyl-CoA + CO2 + NADH + H+ (R01651, EC 1.2.1.25). Catalysed by 2-oxoisovalerate dehydrogenase E1 component subunit alpha: BVC93_20355; 2-oxoisovalerate dehydrogenase E1 component subunit beta: BVC93_20360; dihydrolipoyl dehydrogenase: BVC93_05820; 2-oxoisovalerate dehydrogenase E2 component (dihydrolipoyl transacylase): BVC93_20365; 2-oxoisovalerate dehydrogenase E1 component: BVC93_07820.
* Links 2-Oxo-5-methylthiopentanoic acid and Homomethionine. 2-Oxo-5-methylthiopentanoic acid + L-Amino acid <=> Homomethionine + 2-Oxo acid (R08622, EC 2.6.1.-). Catalysed by branched-chain amino acid aminotransferase: BVC93_20140, BVC93_23055.
* Links 2-Oxo-6-methylthiohexanoic acid and Dihomomethionine. 2-Oxo-6-methylthiohexanoic acid + L-Amino acid <=> Dihomomethionine + 2-Oxo acid (R08626, EC 2.6.1.-). Catalysed by branched-chain amino acid aminotransferase: BVC93_20140, BVC93_23055.

## Modules complete in this genome
* Valine/isoleucine biosynthesis, pyruvate => valine / 2-oxobutanoate => isoleucine (M00019)
* Leucine biosynthesis, 2-oxoisovalerate => 2-oxoisocaproate (M00432)
* Pyruvate oxidation, pyruvate => acetyl-CoA (M00307)
